blankName (saracardoso/Metabolic_Models): Alanine, aspartate and glutamate metabolism
Organism: Homo sapiens
37 reactions and 37 genes.

- 1-pyrroline-5-carboxylate + 2 H2O + NAD+ → glutamate + H+ + NADH in the mitochondria. MAR03822 (EC 1.5.1.12), encoded by ALDH4A1. KEGG R00707; MetaNetX MNXR102301. Closed in the default model.
- AKG + 2 H+ + NADPH + NH3 ⇌ glutamate + H2O + NADP+ in the mitochondria. MAR03804 (EC 1.4.1.3), encoded by GLUD1 or GLUD2. PMID 11254391, 3377777. KEGG R00248; MetaNetX MNXR100086.
- AKG + alanine ⇌ glutamate + pyruvate in the mitochondria. MAR04109 (EC 2.6.1.2), encoded by GPT2. PMID 15663181, 2088925, 454616. Rhea 19456, 19453; KEGG R00258; MetaNetX MNXR95698.
- 4-aminobutyrate + AKG ⇌ glutamate + succinate semialdehyde in the mitochondria. MAR04693 (EC 2.6.1.19), encoded by ABAT. KEGG R01648; MetaNetX MNXR95186.
- H2O + NADP+ + succinate semialdehyde → 2 H+ + NADPH + succinate in the mitochondria. MAR04287 (EC 1.2.1.16), encoded by LDHA. PMID 4066712, 7814412. Rhea 13214, 13213; KEGG R00714; MetaNetX MNXR104541.
- H2O + NAD+ + succinate semialdehyde → 2 H+ + NADH + succinate in the mitochondria. MAR04285 (EC 1.2.1.24, 1.2.1.16), encoded by ALDH5A1 or KIAA0319. PMID 3190233, 656447, 7616245, 7814412. Rhea 13218, 13217; KEGG R00713; MetaNetX MNXR104540. Closed in the default model.
- H+ + NADH + succinate semialdehyde → NAD+ + 4-Hydroxy-Butyrate in the mitochondria. Formation of 4-Hydroxy-Butyrate (EC 2.3.1.9), no gene assigned. PMID 9553943, 3126356.
- glutamine + pyruvate → 2-oxoglutaramate + alanine in the mitochondria. MAR04197 (EC 2.6.1.15, 2.6.1.63), encoded by AADAT or KYAT3. PMID 12850267, 1296212, 3003500, 4762917, 4797019, 4822504, 5059882. KEGG R00576; MetaNetX MNXR105309.
- 2-oxoglutaramate + H2O → AKG + H+ + NH3 in the mitochondria. MAR04115 (EC 3.5.1.3), encoded by NIT2. PMID 3003502, 319948, 4436326, 5114531, 894284. KEGG R00269; MetaNetX MNXR105306.
- AKG + 2 H+ + NADH + NH3 → glutamate + H2O + NAD+ in the mitochondria. MAR03802 (EC 1.4.1.3), encoded by GLUD1 or GLUD2. PMID 11254391, 3377777. KEGG R00243; MetaNetX MNXR100085. Closed in the default model.
- AKG + aspartate → glutamate + OAA in the mitochondria. MAR03827 (EC 2.6.1.1), encoded by GOT2. PMID 3207426, 7499788, 7719646. KEGG R00355; MetaNetX MNXR96079. Closed in the default model.
- 3-sulfinoalanine + AKG + H+ → 3-sulfinylpyruvic acid + glutamate in the mitochondria. MAR03865 (EC 2.6.1.1, 2.6.1.7), encoded by GOT2. KEGG R02619. Closed in the default model.
- AKG + tyrosine → 4-hydroxyphenylpyruvate + glutamate in the mitochondria. MAR06780 (EC 2.6.1.5, 2.6.1.57, 2.6.1.1), encoded by GOT2 or TAT. KEGG R00734. Closed in the default model.
- asparagine + H2O → aspartate + H+ + NH3 in the mitochondria. MAR03862 (EC 3.4.19.5), encoded by ASRGL1 or ASPG. KEGG R00485; MetaNetX MNXR96056. Closed in the default model.
- acetyl-CoA + aspartate → CoA + H+ + N-acetyl-L-aspartate in the mitochondria. MAR08626, encoded by ASPNAT. KEGG R00487; MetaNetX MNXR96087. Closed in the default model.
- GSSG + H+ + NADPH → 2 GSH + NADP+ in the mitochondria. MAR03870 (EC 1.8.1.7), encoded by GSR. PMID 10708558, 10781871, 1154381, 12821209, 237922, 3003504, 31912, 4380255, 6170346, 8981046, 9621574. Rhea 11742, 11740; KEGG R00115; MetaNetX MNXR100098. Closed in the default model.
- 2 ATP + CO2 + H2O + NH3 → 2 ADP + carbamoyl-phosphate + 2 H+ + Pi in the mitochondria. MAR03873 (EC 6.3.4.16), encoded by CPS1. PMID 15897806, 175068, 2893372, 3886433, 4347313, 7248316. KEGG R00149; MetaNetX MNXR96884. Closed in the default model.
- 2 ATP + HCO3- + NH3 → 2 ADP + carbamoyl-phosphate + H+ + Pi in the mitochondria. MAR08654 (EC 6.3.4.16), encoded by CPS1. MetaNetX MNXR96487. Closed in the default model.
- glutamine + H2O → glutamate + H+ + NH3 in the mitochondria. MAR03892 (EC 3.5.1.2, 3.5.1.38), encoded by GLS. PMID 11015561, 11130979, 17267261, 6704422. Rhea 15890, 15889; KEGG R00256; MetaNetX MNXR100030.
- GSSG + H+ + NADPH → 2 GSH + NADP+ in the cytosol. MAR04118 (EC 1.8.1.7), encoded by GSR. PMID 10708558, 10781871, 1154381, 12821209, 237922, 3003504, 31912, 4380255, 6170346, 8981046, 9621574. Rhea 11742, 11740; KEGG R00115; MetaNetX MNXR100098.
- H2O + N-acetyl-L-asparagine → acetate + asparagine in the cytosol. MAR06969 (EC 3.5.1.15), encoded by ASPA or ACY3. PMID 10837925, 8252036. MetaNetX MNXR103711. Closed in the default model.
- asparagine + H2O → aspartate + H+ + NH3 in the cytosol. MAR04172 (EC 3.5.1.1, 3.5.1.38), encoded by ASRGL1 or ASPG. PMID 4311065, 4894450. KEGG R00485; MetaNetX MNXR96056. Closed in the default model.
- aspartate + ATP + citrulline → AMP + argininosuccinate + H+ + PPi in the cytosol. MAR03811 (EC 6.3.4.5), encoded by ASS1. PMID 12055339, 518841, 6194510, 650761, 652976, 7776957. KEGG R01954; MetaNetX MNXR95949. Closed in the default model.
- arginine + fumarate ⇌ argininosuccinate in the cytosol. MAR03813 (EC 4.3.2.1), encoded by ASL or CRCP. PMID 11092456, 12055339. KEGG R01086; MetaNetX MNXR95948.
- AKG + aspartate ⇌ glutamate + OAA in the cytosol. MAR03829 (EC 2.6.1.1), encoded by GOT1 or GOT1L1. PMID 3207426, 7499788, 7719646. KEGG R00355; MetaNetX MNXR96079.
- ATP + glutamate + NH3 → ADP + glutamine + Pi in the cytosol. MAR03890 (EC 6.3.1.2), encoded by GLUL or LGSN. PMID 11080211, 1356223, 14583610, 16213501, 7595668, 8838581, 9053810. KEGG R00253; MetaNetX MNXR100024. Closed in the default model.
- glutamine + H2O → glutamate + H+ + NH3 in the cytosol. MAR09802 (EC 3.5.1.2, 3.5.1.38), encoded by GLS2. PMID 11015561, 11130979, 17267261, 6704422. Rhea 15890, 15889; KEGG R00256; MetaNetX MNXR100030. Closed in the default model.
- AKG + alanine ⇌ glutamate + pyruvate in the cytosol. MAR03899 (EC 2.6.1.2), encoded by GPT. PMID 15663181, 2088925, 454616. Rhea 19456, 19453; KEGG R00258; MetaNetX MNXR95698.
- glutamate + H+ → 4-aminobutyrate + CO2 in the cytosol. MAR04690 (EC 4.1.1.15), encoded by GAD1 or GAD2. KEGG R00261; MetaNetX MNXR95942. Closed in the default model.
- (S)-2-aminobutanoate + AKG ⇌ 2-oxobutyrate + glutamate in the cytosol. MAR06970 (EC 2.6.1.2), encoded by GPT. PMID 6820415. MetaNetX MNXR103594.
- glutamine + pyruvate → 2-oxoglutaramate + alanine in the cytosol. MAR04196 (EC 2.6.1.15, 2.6.1.63), encoded by KYAT1. PMID 12850267, 1296212, 3003500, 4762917, 4797019, 4822504, 5059882. KEGG R00576; MetaNetX MNXR105309.
- 2-oxoglutaramate + H2O → AKG + H+ + NH3 in the cytosol. MAR04114 (EC 3.5.1.3), encoded by NIT2. PMID 3003502, 319948, 4436326, 5114531, 894284. KEGG R00269; MetaNetX MNXR105306.
- D-alanine ⇌ alanine in the cytosol. MAR07642, encoded by PLPBP. KEGG R00401; MetaNetX MNXR95693.
- aspartate + ATP + glutamine + H2O → AMP + asparagine + glutamate + H+ + PPi in the cytosol. MAR03903 (EC 6.3.5.4), encoded by ASNS. PMID 4216348. KEGG R00578; MetaNetX MNXR96059. Closed in the default model.
- aspartate → fumarate + H+ + NH3 in the cytosol. MAR03831 (EC 4.3.1.1), encoded by FH. KEGG R00490.
- D-aspartate + H2O + O2 → H+ + H2O2 + NH3 + OAA in the peroxisome. MAR07641 (EC 1.4.3.1), encoded by DDO. Rhea 12513, 12512; KEGG R00359; MetaNetX MNXR97153.
- H2O + N-acetyl-L-aspartate → acetate + aspartate in the cytosol. MAR08628 (EC 3.5.1.15), encoded by ASPA or ACY3. KEGG R00488; MetaNetX MNXR101806. Closed in the default model.